One subsystem of model_updatedBiggDatabase (BioSystemsUM/bit-analysis), a genome-scale metabolic model of an organism or community that the file does not name: 586 reactions and 65 genes (part 1 of 3).
The model file names no subsystems; reactions are grouped by the subsystem or pathway that their identifiers have in BiGG, VMH, KEGG or MetaCyc, so a group may be only a fragment of its pathway.

1. gdp_e⇌
   gdp e GDP C10H12N5O11P2 [extracellular space] => gdp_e_GDP C10H12N5O11P2_C10H12N5O11P2 [outside]

2. na1 p+ppa p→na1 c+ppa c
   na1 p Sodium [periplasm] + ppa p Propionate (n-C3:0) [periplasm] => na1 c Sodium [cytosol] + ppa c Propionate (n-C3:0) [cytosol]
   Genes: WP_004088287

3. na1 c+h e⇌h c+na1 e
   na1 c Sodium [cytosol] + h e H+ [extracellular space] <=> h c H+ [cytosol] + na1 e Sodium [extracellular space]
   Genes: WP_011097794

4. h e+argp e⇌h c+argp c
   h e H+ [extracellular space] + argp e L Arginine phosphate C6H14N4O5P [extracellular space] <=> h c H+ [cytosol] + argp c L Arginine phosphate C6H14N4O5P [cytosol]

5. h c+2mpa c⇌h e+2mpa e
   2mpa c 2 methylpropanoic acid [cytosol] + h c H+ [cytosol] <=> 2mpa e 2 methylpropanoic acid [extracellular space] + h e H+ [extracellular space]

6. 2mpa_e⇌
   2mpa e 2 methylpropanoic acid [extracellular space] => 2mpa_e_2 methylpropanoic acid_C4H7O2 [outside]

7. h e+raffin e→h c+raffin c
   raffin e Raffinose C18H32O16 [extracellular space] + h e H+ [extracellular space] => raffin c Raffinose C18H32O16 [cytosol] + h c H+ [cytosol]

8. ac e+h e⇌ac c+h c
   ac e Acetate [extracellular space] + h e H+ [extracellular space] <=> ac c Acetate [cytosol] + h c H+ [cytosol]

9. ac p+h p⇌ac c+h c
   h p H+ [periplasm] + ac p Acetate [periplasm] <=> ac c Acetate [cytosol] + h c H+ [cytosol]

10. h e+inost e⇌h c+inost c
   h e H+ [extracellular space] + inost e Myo-Inositol [extracellular space] <=> h c H+ [cytosol] + inost c Myo-Inositol [cytosol]

11. cmp e+h e⇌cmp c+h c
   h e H+ [extracellular space] + cmp e CMP C9H12N3O8P [extracellular space] <=> h c H+ [cytosol] + cmp c CMP C9H12N3O8P [cytosol]

12. h c+2mba c⇌h e+2mba e
   h c H+ [cytosol] + 2mba c 2 methyl butanoic acid [cytosol] <=> h e H+ [extracellular space] + 2mba e 2 methyl butanoic acid [extracellular space]

13. 2mba_e⇌
   2mba e 2 methyl butanoic acid [extracellular space] => 2mba_e_2 methyl butanoic acid_C5H9O2 [outside]

14. h e+ser D e→h c+ser D c
   h e H+ [extracellular space] + ser D e D-Serine [extracellular space] => h c H+ [cytosol] + ser D c D-Serine [cytosol]

15. fuc L p+h p⇌fuc L c+h c
   h p H+ [periplasm] + fuc L p L-Fucose [periplasm] <=> fuc L c L-Fucose [cytosol] + h c H+ [cytosol]
   Genes: WP_011097979 or WP_004089092

16. h c+2hxic L c→h e+2hxic L e
   h c H+ [cytosol] + 2hxic L c L 2 hydroxyisocaproate [cytosol] => h e H+ [extracellular space] + 2hxic L e L 2 hydroxyisocaproate [extracellular space]

17. h c+2hxic L c⇌h e+2hxic L e
   h c H+ [cytosol] + 2hxic L c L 2 hydroxyisocaproate [cytosol] <=> h e H+ [extracellular space] + 2hxic L e L 2 hydroxyisocaproate [extracellular space]

18. 2hxic L e⇌
   2hxic L e L 2 hydroxyisocaproate [extracellular space] => 2hxic__L_e_L 2 hydroxyisocaproate_C6H11O3 [outside]

19. h e+pala e→h c+pala c
   h e H+ [extracellular space] + pala e Palatinose C12H22O11 [extracellular space] => h c H+ [cytosol] + pala c Palatinose C12H22O11 [cytosol]

20. 2dmmq8 c+4.0h c+nadh c→2dmmql8 c+nad c+3.0h p, EC 1.6.5.3
   4 h c H+ [cytosol] + nadh c Nicotinamide adenine dinucleotide - reduced [cytosol] + 2dmmq8 c 2-Demethylmenaquinone 8 [cytosol] => 2dmmql8 c 2-Demethylmenaquinol 8 [cytosol] + nad c Nicotinamide adenine dinucleotide [cytosol] + 3 h p H+ [periplasm]

21. h p+k p→h c+k c
   k p Potassium [periplasm] + h p H+ [periplasm] => h c H+ [cytosol] + k c Potassium [cytosol]
   Genes: WP_004572898

22. 4.0h c+0.5o2 c+q8h2 c→h2o c+q8 c+4.0h p
   4 h c H+ [cytosol] + q8h2 c Ubiquinol-8 [cytosol] + 0.5 o2 c O2 O2 [cytosol] => 4 h p H+ [periplasm] + q8 c Ubiquinone-8 [cytosol] + h2o c H2O H2O [cytosol]
   Genes: WP_004083794 and WP_011097726 and WP_004089235 and WP_004089237

23. mn2 c+h p→h c+mn2 p
   mn2 c Manganese [cytosol] + h p H+ [periplasm] => h c H+ [cytosol] + mn2 p Manganese [periplasm]
   Genes: WP_004084369

24. etoh p+h p⇌etoh c+h c
   etoh p Ethanol [periplasm] + h p H+ [periplasm] <=> etoh c Ethanol [cytosol] + h c H+ [cytosol]

25. etoh c+h e⇌h c+etoh e
   etoh c Ethanol [cytosol] + h e H+ [extracellular space] <=> h c H+ [cytosol] + etoh e Ethanol [extracellular space]

26. etoh e⇌etoh c
   etoh e Ethanol [extracellular space] <=> etoh c Ethanol [cytosol]

27. h c+2h3mb c→h e+2h3mb e
   h c H+ [cytosol] + 2h3mb c 2 hydroxy 3 methyl butanoate [cytosol] => h e H+ [extracellular space] + 2h3mb e 2 hydroxy 3 methyl butanoate [extracellular space]

28. 2h3mb_e⇌
   2h3mb e 2 hydroxy 3 methyl butanoate [extracellular space] => 2h3mb_e_2 hydroxy 3 methyl butanoate_C6H8O6PS [outside]

29. h e+ile L e⇌h c+ile L c
   h e H+ [extracellular space] + ile L e L-Isoleucine [extracellular space] => h c H+ [cytosol] + ile L c L-Isoleucine [cytosol] Closed in the default model.

30. h e+man1p e⇌h c+man1p c
   man1p e D-Mannose 1-phosphate [extracellular space] + h e H+ [extracellular space] <=> h c H+ [cytosol] + man1p c D-Mannose 1-phosphate [cytosol]

31. h p+his L p⇌h c+his L c
   h p H+ [periplasm] + his L p L-Histidine [periplasm] <=> h c H+ [cytosol] + his L c L-Histidine [cytosol]
   Genes: WP_012382656 or WP_172632662

32. h e+mal L e⇌h c+mal L c
   h e H+ [extracellular space] + mal L e L-Malate [extracellular space] <=> h c H+ [cytosol] + mal L c L-Malate [cytosol]
   Genes: WP_004088662 or WP_004572863 or WP_004087914

33. h e+chor e⇌chor c+h c
   h e H+ [extracellular space] + chor e Chorismate [extracellular space] <=> h c H+ [cytosol] + chor c Chorismate [cytosol]

34. adp c+pi c+4.0h p⇌atp c+3.0h c+h2o c, EC 3.6.3.14
   pi c Phosphate [cytosol] + adp c ADP C10H12N5O10P2 [cytosol] + 4 h p H+ [periplasm] <=> 3 h c H+ [cytosol] + atp c ATP C10H12N5O13P3 [cytosol] + h2o c H2O H2O [cytosol]

35. 4.0h c+0.5o2 c+mql7 c→h2o c+4.0h e+mqn7 c
   4 h c H+ [cytosol] + mql7_c_Menaquinol 7 C46H66O2 [cytosol] + 0.5 o2 c O2 O2 [cytosol] => mqn7_c_Menaquinone 7 C46H64O2 [cytosol] + 4 h e H+ [extracellular space] + h2o c H2O H2O [cytosol]

36. met L c+h e→h c+met L e
   h e H+ [extracellular space] + met L c L-Methionine [cytosol] => h c H+ [cytosol] + met L e L-Methionine [extracellular space]

37. 3ump e+h e⇌h c+3ump c
   h e H+ [extracellular space] + 3ump e 3 UMP C9H11N2O9P [extracellular space] <=> h c H+ [cytosol] + 3ump c 3 UMP C9H11N2O9P [cytosol]

38. gly e+h e⇌gly c+h c
   h e H+ [extracellular space] + gly e Glycine [extracellular space] <=> h c H+ [cytosol] + gly c Glycine [cytosol]

39. glu L e+h e⇌glu L c+h c
   glu L e L-Glutamate [extracellular space] + h e H+ [extracellular space] <=> h c H+ [cytosol] + glu L c L-Glutamate [cytosol]
   Genes: WP_004088662 or WP_004572863 or WP_004087914

40. glu L p+h p⇌glu L c+h c
   h p H+ [periplasm] + glu L p L-Glutamate [periplasm] <=> h c H+ [cytosol] + glu L c L-Glutamate [cytosol]
   Genes: WP_004088662 or WP_004572863 or WP_004087914

41. h e+thym e⇌h c+thym c
   h e H+ [extracellular space] + thym e Thymine C5H6N2O2 [extracellular space] <=> h c H+ [cytosol] + thym c Thymine C5H6N2O2 [cytosol]

42. 4.0h c+nadh c+q8 c→nad c+q8h2 c+3.0h p, EC 1.6.5.3
   4 h c H+ [cytosol] + nadh c Nicotinamide adenine dinucleotide - reduced [cytosol] + q8 c Ubiquinone-8 [cytosol] => nad c Nicotinamide adenine dinucleotide [cytosol] + 3 h p H+ [periplasm] + q8h2 c Ubiquinol-8 [cytosol]

43. atp c+coa c+ddca p+h p→amp c+ddcacoa c+h c+ppi c
   ddca p Dodecanoate (n-C12:0) [periplasm] + h p H+ [periplasm] + atp c ATP C10H12N5O13P3 [cytosol] + coa c Coenzyme A [cytosol] => amp c AMP C10H12N5O7P [cytosol] + ddcacoa c Dodecanoyl-CoA (n-C12:0CoA) [cytosol] + h c H+ [cytosol] + ppi c Diphosphate [cytosol]
   Genes: WP_011097553 or WP_004088285

44. h e+pnto R e⇌h c+pnto R c
   pnto R e (R)-Pantothenate [extracellular space] + h e H+ [extracellular space] <=> h c H+ [cytosol] + pnto R c (R)-Pantothenate [cytosol]
   Genes: WP_004088287

45. h c+3mba c⇌h e+3mba e
   h c H+ [cytosol] + 3mba c 3 methylbutanoic acid [cytosol] <=> h e H+ [extracellular space] + 3mba e 3 methylbutanoic acid [extracellular space]

46. 3mba_e⇌
   3mba e 3 methylbutanoic acid [extracellular space] => 3mba_e_3 methylbutanoic acid_C5H9O2 [outside]

47. asp L e+h e→asp L c+h c
   h e H+ [extracellular space] + asp L e L-Aspartate [extracellular space] => h c H+ [cytosol] + asp L c L-Aspartate [cytosol]

48. h e+pser L e⇌h c+pser L c
   pser L e O-Phospho-L-serine [extracellular space] + h e H+ [extracellular space] <=> pser L c O-Phospho-L-serine [cytosol] + h c H+ [cytosol]

49. h e+fol e⇌h c+fol c
   fol e Folate [extracellular space] + h e H+ [extracellular space] <=> h c H+ [cytosol] + fol c Folate [cytosol]

50. h e+2pglyc e⇌2pglyc c+h c
   h e H+ [extracellular space] + 2pglyc e 2-Phosphoglycolate [extracellular space] <=> h c H+ [cytosol] + 2pglyc c 2-Phosphoglycolate [cytosol]

51. cit e+h e⇌cit c+h c
   h e H+ [extracellular space] + cit e Citrate [extracellular space] <=> h c H+ [cytosol] + cit c Citrate [cytosol]
   Genes: WP_004087924

52. cit c+h e⇌h c+cit e
   h e H+ [extracellular space] + cit c Citrate [cytosol] => h c H+ [cytosol] + cit e Citrate [extracellular space] Closed in the default model.

53. ca2 e+cit e+h e→ca2 c+cit c+h c
   ca2 e Calcium [extracellular space] + h e H+ [extracellular space] + cit e Citrate [extracellular space] => h c H+ [cytosol] + ca2 c Calcium [cytosol] + cit c Citrate [cytosol]
   Genes: WP_004087924

54. 2.0h c+mg2 p⇌mg2 c+2.0h p
   2 h c H+ [cytosol] + mg2 p Magnesium [periplasm] <=> mg2 c Magnesium [cytosol] + 2 h p H+ [periplasm]

55. fum p+2.0h p→fum c+2.0h c
   2 h p H+ [periplasm] + fum p Fumarate [periplasm] => 2 h c H+ [cytosol] + fum c Fumarate [cytosol]
   Genes: WP_004088662 or WP_004572863 or WP_004087914

56. h e+hqn e⇌h c+hqn c
   h e H+ [extracellular space] + hqn e Hydroquinone [extracellular space] <=> h c H+ [cytosol] + hqn c Hydroquinone [cytosol]

57. amp e+h e⇌amp c+h c
   amp e AMP C10H12N5O7P [extracellular space] + h e H+ [extracellular space] <=> amp c AMP C10H12N5O7P [cytosol] + h c H+ [cytosol]

58. h p+tyr L p⇌h c+tyr L c
   h p H+ [periplasm] + tyr L p L-Tyrosine [periplasm] <=> tyr L c L-Tyrosine [cytosol] + h c H+ [cytosol]
   Genes: WP_012382656 or WP_172632662

59. h e+man6p e⇌h c+man6p c
   h e H+ [extracellular space] + man6p e D-Mannose 6-phosphate [extracellular space] <=> h c H+ [cytosol] + man6p c D-Mannose 6-phosphate [cytosol]

60. h e+btd RR e⇌h c+btd RR c
   h e H+ [extracellular space] + btd_RR_e_ R R 2 3 Butanediol C4H10O2 [extracellular space] <=> h c H+ [cytosol] + btd_RR_c_ R R 2 3 Butanediol C4H10O2 [cytosol]

61. btd RR c⇌btd RR e
   btd_RR_c_ R R 2 3 Butanediol C4H10O2 [cytosol] <=> btd_RR_e_ R R 2 3 Butanediol C4H10O2 [extracellular space]

62. h p+pyr p⇌h c+pyr c
   pyr p Pyruvate [periplasm] + h p H+ [periplasm] <=> h c H+ [cytosol] + pyr c Pyruvate [cytosol]

63. h e+lcts e⇌h c+lcts c
   h e H+ [extracellular space] + lcts e Lactose C12H22O11 [extracellular space] <=> lcts c Lactose C12H22O11 [cytosol] + h c H+ [cytosol]

64. h e+thr L e⇌h c+thr L c
   thr L e L-Threonine [extracellular space] + h e H+ [extracellular space] <=> thr L c L-Threonine [cytosol] + h c H+ [cytosol]

65. h c+2h3mp c→h e+2h3mp e
   h c H+ [cytosol] + 2h3mp c 2 hydroxy 3 methyl pentanoate [cytosol] => h e H+ [extracellular space] + 2h3mp e 2 hydroxy 3 methyl pentanoate [extracellular space]

66. 2h3mp_e⇌
   2h3mp e 2 hydroxy 3 methyl pentanoate [extracellular space] => 2h3mp_e_2 hydroxy 3 methyl pentanoate_C6H8O6PS [outside]

67. h e+2pg e→2pg c+h c
   h e H+ [extracellular space] + 2pg e D-Glycerate 2-phosphate [extracellular space] => h c H+ [cytosol] + 2pg c D-Glycerate 2-phosphate [cytosol]

68. 4abut e+h e⇌4abut c+h c
   4abut e 4-Aminobutanoate [extracellular space] + h e H+ [extracellular space] <=> 4abut c 4-Aminobutanoate [cytosol] + h c H+ [cytosol]

69. gmp e+h e⇌gmp c+h c
   gmp e GMP C10H12N5O8P [extracellular space] + h e H+ [extracellular space] <=> h c H+ [cytosol] + gmp c GMP C10H12N5O8P [cytosol]

70. h e+2hxmp e⇌h c+2hxmp c
   2hxmp e 2 Hydroxymethyl phenol C7H8O2 [extracellular space] + h e H+ [extracellular space] <=> h c H+ [cytosol] + 2hxmp c 2 Hydroxymethyl phenol C7H8O2 [cytosol]

71. 5mtr e+h e⇌5mtr c+h c
   h e H+ [extracellular space] + 5mtr e 5-Methylthio-D-ribose [extracellular space] <=> h c H+ [cytosol] + 5mtr c 5-Methylthio-D-ribose [cytosol]

72. 3cmp e+h e⇌h c+3cmp c
   h e H+ [extracellular space] + 3cmp e 3 CMP C9H12N3O8P [extracellular space] <=> h c H+ [cytosol] + 3cmp c 3 CMP C9H12N3O8P [cytosol]

73. h e+ump e⇌h c+ump c
   h e H+ [extracellular space] + ump e UMP C9H11N2O9P [extracellular space] <=> h c H+ [cytosol] + ump c UMP C9H11N2O9P [cytosol]

74. acac e+h e⇌acac c+h c
   h e H+ [extracellular space] + acac e Acetoacetate [extracellular space] <=> h c H+ [cytosol] + acac c Acetoacetate [cytosol]

75. h e+citr L e⇌citr L c+h c
   h e H+ [extracellular space] + citr L e L-Citrulline [extracellular space] <=> h c H+ [cytosol] + citr L c L-Citrulline [cytosol]

76. alltn e+h e⇌alltn c+h c
   h e H+ [extracellular space] + alltn e Allantoin [extracellular space] <=> h c H+ [cytosol] + alltn c Allantoin [cytosol]

77. akg e+h e⇌akg c+h c
   akg e 2-Oxoglutarate [extracellular space] + h e H+ [extracellular space] <=> akg c 2-Oxoglutarate [cytosol] + h c H+ [cytosol]

78. akg p+h p⇌akg c+h c
   h p H+ [periplasm] + akg p 2-Oxoglutarate [periplasm] <=> akg c 2-Oxoglutarate [cytosol] + h c H+ [cytosol]
   Genes: WP_004087678

79. asn L p+h p⇌asn L c+h c
   h p H+ [periplasm] + asn L p L-Asparagine [periplasm] <=> h c H+ [cytosol] + asn L c L-Asparagine [cytosol]
   Genes: WP_172632662

80. h p+pacald p⇌h c+pacald c
   pacald p Phenylacetaldehyde [periplasm] + h p H+ [periplasm] <=> h c H+ [cytosol] + pacald c Phenylacetaldehyde [cytosol]

81. h p+phe L p⇌h c+phe L c
   phe L p L-Phenylalanine [periplasm] + h p H+ [periplasm] <=> h c H+ [cytosol] + phe L c L-Phenylalanine [cytosol]
   Genes: WP_012382656 or WP_172632662

82. h e+lys L e⇌h c+lys L c
   h e H+ [extracellular space] + lys L e L-Lysine [extracellular space] <=> h c H+ [cytosol] + lys L c L-Lysine [cytosol]
   Genes: WP_012382656

83. atp c+h2o c+na1 c←adp c+h c+pi c+na1 e, EC 3.6.3.7, 3.6.3.15
   pi c Phosphate [cytosol] + adp c ADP C10H12N5O10P2 [cytosol] + h c H+ [cytosol] + na1 e Sodium [extracellular space] => na1 c Sodium [cytosol] + atp c ATP C10H12N5O13P3 [cytosol] + h2o c H2O H2O [cytosol]
   Genes: WP_004087507 and WP_004084642 and WP_004089219 and WP_004091068 and WP_011098072 and WP_004090576 and WP_004089839

84. 3amp e+h e⇌h c+3amp c
   3amp e 3 AMP C10H12N5O7P [extracellular space] + h e H+ [extracellular space] <=> h c H+ [cytosol] + 3amp c 3 AMP C10H12N5O7P [cytosol]

85. h p+trp L p⇌h c+trp L c
   h p H+ [periplasm] + trp L p L-Tryptophan [periplasm] <=> h c H+ [cytosol] + trp L c L-Tryptophan [cytosol]
   Genes: WP_012382656 or WP_172632662

86. h e+pep e⇌h c+pep c
   h e H+ [extracellular space] + pep e Phosphoenolpyruvate [extracellular space] <=> h c H+ [cytosol] + pep c Phosphoenolpyruvate [cytosol]

87. h e+pser D e⇌h c+pser D c
   h e H+ [extracellular space] + pser D e D-O-Phosphoserine [extracellular space] <=> h c H+ [cytosol] + pser D c D-O-Phosphoserine [cytosol]

88. h e+6pgc e⇌6pgc c+h c
   h e H+ [extracellular space] + 6pgc e 6-Phospho-D-gluconate [extracellular space] <=> h c H+ [cytosol] + 6pgc c 6-Phospho-D-gluconate [cytosol]

89. h c+indole c→h p+indole p
   h c H+ [cytosol] + indole c Indole [cytosol] => h p H+ [periplasm] + indole p Indole [periplasm]
   Genes: WP_011098090 and WP_011097539 and WP_004091217 and WP_011097787 and WP_012382675 and WP_004090987

90. atp c+coa c+h p+hdca p→amp c+h c+pmtcoa c+ppi c
   h p H+ [periplasm] + hdca p Hexadecanoate (n-C16:0) [periplasm] + atp c ATP C10H12N5O13P3 [cytosol] + coa c Coenzyme A [cytosol] => amp c AMP C10H12N5O7P [cytosol] + h c H+ [cytosol] + ppi c Diphosphate [cytosol] + pmtcoa c Palmitoyl-CoA (n-C16:0CoA) [cytosol]
   Genes: WP_011097553 or WP_004088285

91. dtmp e+h e⇌dtmp c+h c
   dtmp e DTMP C10H13N2O8P [extracellular space] + h e H+ [extracellular space] <=> h c H+ [cytosol] + dtmp c DTMP C10H13N2O8P [cytosol]

92. h e+pyr e⇌h c+pyr c
   h e H+ [extracellular space] + pyr e Pyruvate [extracellular space] <=> h c H+ [cytosol] + pyr c Pyruvate [cytosol]

93. 6.0h c+0.5o2 c+2.0focytcc c→h2o c+4.0h e+2.0ficytcc c, EC 1.9.3.1
   6 h c H+ [cytosol] + 2 focytcc_c_Ferrocytochrome c C42H50FeN8O6S2 [cytosol] + 0.5 o2 c O2 O2 [cytosol] => 4 h e H+ [extracellular space] + 2 ficytcc_c_Ferricytochrome c C42H50FeN8O6S2 [cytosol] + h2o c H2O H2O [cytosol]

94. h e+mn2 e→h c+mn2 c
   h e H+ [extracellular space] + mn2 e Manganese [extracellular space] => h c H+ [cytosol] + mn2 c Manganese [cytosol]
   Genes: WP_012382445

95. h e+lac L e⇌h c+lac L c
   h e H+ [extracellular space] + lac L e L-Lactate [extracellular space] <=> h c H+ [cytosol] + lac L c L-Lactate [cytosol]

96. h e+succ e⇌h c+succ c
   h e H+ [extracellular space] + succ e Succinate [extracellular space] <=> h c H+ [cytosol] + succ c Succinate [cytosol]
   Genes: WP_004088662 or WP_004572863 or WP_004087914

97. cys L e+h e⇌cys L c+h c
   h e H+ [extracellular space] + cys L e L-Cysteine [extracellular space] <=> h c H+ [cytosol] + cys L c L-Cysteine [cytosol]

98. atp c+cys L c+h2o c→adp c+h c+pi c+cys L p, EC 3.6.3.21
   atp c ATP C10H12N5O13P3 [cytosol] + cys L c L-Cysteine [cytosol] + h2o c H2O H2O [cytosol] => pi c Phosphate [cytosol] + adp c ADP C10H12N5O10P2 [cytosol] + h c H+ [cytosol] + cys L p L-Cysteine [periplasm]
   Genes: WP_004090317 and WP_004089264

99. atp c+h2o c+cys L p→adp c+cys L c+h c+pi c, EC 3.6.3.21
   cys L p L-Cysteine [periplasm] + atp c ATP C10H12N5O13P3 [cytosol] + h2o c H2O H2O [cytosol] => pi c Phosphate [cytosol] + adp c ADP C10H12N5O10P2 [cytosol] + h c H+ [cytosol] + cys L c L-Cysteine [cytosol]

100. h e+tmp e⇌h c+tmp c
   h e H+ [extracellular space] + tmp e Trimetaphosphate P3O9 [extracellular space] <=> h c H+ [cytosol] + tmp c Trimetaphosphate P3O9 [cytosol]

101. 3gmp e+h e⇌h c+3gmp c
   3gmp e Guanosine 3 phosphate C10H12N5O8P [extracellular space] + h e H+ [extracellular space] <=> h c H+ [cytosol] + 3gmp c Guanosine 3 phosphate C10H12N5O8P [cytosol]

102. 4.0h c+mqn8 c+nadh c→mql8 c+nad c+3.0h p, EC 1.6.5.3
   4 h c H+ [cytosol] + nadh c Nicotinamide adenine dinucleotide - reduced [cytosol] + mqn8 c Menaquinone 8 [cytosol] => mql8 c Menaquinol 8 [cytosol] + nad c Nicotinamide adenine dinucleotide [cytosol] + 3 h p H+ [periplasm]

103. ala L p+h p→ala L c+h c
   ala L p L-Alanine [periplasm] + h p H+ [periplasm] => h c H+ [cytosol] + ala L c L-Alanine [cytosol]
   Genes: WP_012382656

104. cbl1 e+h p→h c+cbl1 p
   cbl1 e Cob(I)alamin [extracellular space] + h p H+ [periplasm] => h c H+ [cytosol] + cbl1 p Cob(I)alamin [periplasm]

105. atp c+h2o c+cbl1 p→adp c+cbl1 c+h c+pi c, EC 3.6.3.33
   cbl1 p Cob(I)alamin [periplasm] + atp c ATP C10H12N5O13P3 [cytosol] + h2o c H2O H2O [cytosol] => pi c Phosphate [cytosol] + adp c ADP C10H12N5O10P2 [cytosol] + h c H+ [cytosol] + cbl1 c Cob(I)alamin [cytosol]

106. 2.0pi c+f6p e→f6p c+2.0pi e
   2 pi c Phosphate [cytosol] + f6p e D-Fructose 6-phosphate [extracellular space] => 2 pi e Phosphate [extracellular space] + f6p c D-Fructose 6-phosphate [cytosol]

107. atp c+h2o c+pi e→adp c+h c+2.0pi c, EC 3.6.3.27
   pi e Phosphate [extracellular space] + atp c ATP C10H12N5O13P3 [cytosol] + h2o c H2O H2O [cytosol] => 2 pi c Phosphate [cytosol] + adp c ADP C10H12N5O10P2 [cytosol] + h c H+ [cytosol]

108. 2.0pi c+g1p e→g1p c+2.0pi e
   2 pi c Phosphate [cytosol] + g1p e D-Glucose 1-phosphate [extracellular space] => 2 pi e Phosphate [extracellular space] + g1p c D-Glucose 1-phosphate [cytosol]

109. 2.0pi c+g6p e→g6p c+2.0pi e
   2 pi c Phosphate [cytosol] + g6p e D-Glucose 6-phosphate [extracellular space] => 2 pi e Phosphate [extracellular space] + g6p c D-Glucose 6-phosphate [cytosol]

110. 2.0h p+orot p→2.0h c+orot c
   orot p Orotate C5H3N2O4 [periplasm] + 2 h p H+ [periplasm] => 2 h c H+ [cytosol] + orot c Orotate C5H3N2O4 [cytosol]
   Genes: WP_004088662 or WP_004572863 or WP_004087914

111. cd2 c+h p→h c+cd2 p
   h p H+ [periplasm] + cd2 c Cadmium [cytosol] => cd2 p Cadmium [periplasm] + h c H+ [cytosol]
   Genes: WP_004084369

112. ni2 c+h p→h c+ni2 p
   h p H+ [periplasm] + ni2 c Nickel [cytosol] => h c H+ [cytosol] + ni2 p Nickel [periplasm]
   Genes: WP_004084369

113. ni2 p→ni2 c
   ni2 p Nickel [periplasm] => ni2 c Nickel [cytosol]
   Genes: WP_004089602

114. atp c+h2o c+ni2 p→adp c+h c+ni2 c+pi c, EC 3.6.3.24
   ni2 p Nickel [periplasm] + atp c ATP C10H12N5O13P3 [cytosol] + h2o c H2O H2O [cytosol] => pi c Phosphate [cytosol] + adp c ADP C10H12N5O10P2 [cytosol] + h c H+ [cytosol] + ni2 c Nickel [cytosol]

115. h p+ptrc p→h c+ptrc c
   ptrc p Putrescine [periplasm] + h p H+ [periplasm] => h c H+ [cytosol] + ptrc c Putrescine [cytosol]
   Genes: WP_004088324 or WP_012382656 or WP_172632662

116. ptrc c+agm p⇌agm c+ptrc p
   agm p Agmatine [periplasm] + ptrc c Putrescine [cytosol] <=> ptrc p Putrescine [periplasm] + agm c Agmatine [cytosol]
   Genes: WP_012382656 or WP_172632662

117. atp c+coa c+h p+hxa p→amp c+h c+hxcoa c+ppi c
   hxa p Hexanoate (n-C6:0) [periplasm] + h p H+ [periplasm] + atp c ATP C10H12N5O13P3 [cytosol] + coa c Coenzyme A [cytosol] => amp c AMP C10H12N5O7P [cytosol] + h c H+ [cytosol] + hxcoa c Hexanoyl-CoA (n-C6:0CoA) [cytosol] + ppi c Diphosphate [cytosol]
   Genes: WP_011097553 or WP_004088285

118. h p+mn2 p→h c+mn2 c
   h p H+ [periplasm] + mn2 p Manganese [periplasm] => h c H+ [cytosol] + mn2 c Manganese [cytosol]
   Genes: WP_012382445

119. atp c+coa c+h p+ttdca p→amp c+h c+ppi c+tdcoa c
   ttdca p Tetradecanoate (n-C14:0) [periplasm] + h p H+ [periplasm] + atp c ATP C10H12N5O13P3 [cytosol] + coa c Coenzyme A [cytosol] => amp c AMP C10H12N5O7P [cytosol] + h c H+ [cytosol] + ppi c Diphosphate [cytosol] + tdcoa c Tetradecanoyl-CoA (n-C14:0CoA) [cytosol]
   Genes: WP_011097553 or WP_004088285

120. atp c+coa c+h p+ocdcea p→amp c+h c+odecoa c+ppi c
   ocdcea p Octadecenoate (n-C18:1) [periplasm] + h p H+ [periplasm] + atp c ATP C10H12N5O13P3 [cytosol] + coa c Coenzyme A [cytosol] => amp c AMP C10H12N5O7P [cytosol] + h c H+ [cytosol] + ppi c Diphosphate [cytosol] + odecoa c Octadecenoyl-CoA (n-C18:1CoA) [cytosol]
   Genes: WP_011097553 or WP_004088285

121. atp c+coa c+h p+hdcea p→amp c+h c+hdcoa c+ppi c
   hdcea p Hexadecenoate (n-C16:1) [periplasm] + h p H+ [periplasm] + atp c ATP C10H12N5O13P3 [cytosol] + coa c Coenzyme A [cytosol] => amp c AMP C10H12N5O7P [cytosol] + h c H+ [cytosol] + ppi c Diphosphate [cytosol] + hdcoa c Hexadecenoyl-CoA (n-C16:1CoA) [cytosol]
   Genes: WP_011097553 or WP_004088285

122. hom L c+h p→h c+hom L p
   hom L c L-Homoserine [cytosol] + h p H+ [periplasm] => h c H+ [cytosol] + hom L p L-Homoserine [periplasm]
   Genes: WP_004087444

123. zn2 c+h p→h c+zn2 p
   zn2 c Zinc [cytosol] + h p H+ [periplasm] => h c H+ [cytosol] + zn2 p Zinc [periplasm]
   Genes: WP_004084369

124. atp c+h2o c+zn2 p→adp c+h c+pi c+zn2 c, EC 3.6.3.5
   zn2 p Zinc [periplasm] + atp c ATP C10H12N5O13P3 [cytosol] + h2o c H2O H2O [cytosol] => pi c Phosphate [cytosol] + adp c ADP C10H12N5O10P2 [cytosol] + h c H+ [cytosol] + zn2 c Zinc [cytosol]

125. zn2 c+h e+k e→h c+k c+zn2 e
   h e H+ [extracellular space] + zn2 c Zinc [cytosol] + k e Potassium [extracellular space] => h c H+ [cytosol] + zn2 e Zinc [extracellular space] + k c Potassium [cytosol]
   Genes: WP_004084369

126. k c+h p→h c+k p
   h p H+ [periplasm] + k c Potassium [cytosol] => h c H+ [cytosol] + k p Potassium [periplasm]
   Genes: WP_011097997

127. atp c+h2o c+zn2 e→adp c+h c+pi c+zn2 c, EC 3.6.3.5
   zn2 e Zinc [extracellular space] + atp c ATP C10H12N5O13P3 [cytosol] + h2o c H2O H2O [cytosol] => pi c Phosphate [cytosol] + adp c ADP C10H12N5O10P2 [cytosol] + h c H+ [cytosol] + zn2 c Zinc [cytosol]

128. cit e+h e+zn2 e→cit c+h c+zn2 c
   h e H+ [extracellular space] + zn2 e Zinc [extracellular space] + cit e Citrate [extracellular space] => h c H+ [cytosol] + zn2 c Zinc [cytosol] + cit c Citrate [cytosol]
   Genes: WP_004087924

129. ala D p+h p→ala D c+h c
   ala D p D-Alanine [periplasm] + h p H+ [periplasm] => h c H+ [cytosol] + ala D c D-Alanine [cytosol]
   Genes: WP_012382656

130. 23dappa p+h p→23dappa c+h c
   h p H+ [periplasm] + 23dappa p 2,3-diaminopropionate [periplasm] => h c H+ [cytosol] + 23dappa c 2,3-diaminopropionate [cytosol]

131. atp c+coa c+h p+ocdca p→amp c+h c+ppi c+stcoa c
   h p H+ [periplasm] + ocdca p Octadecanoate (n-C18:0) [periplasm] + atp c ATP C10H12N5O13P3 [cytosol] + coa c Coenzyme A [cytosol] => amp c AMP C10H12N5O7P [cytosol] + h c H+ [cytosol] + ppi c Diphosphate [cytosol] + stcoa c Stearoyl-CoA (n-C18:0CoA) [cytosol]
   Genes: WP_011097553 or WP_004088285

132. 2.0h p+mal L p→2.0h c+mal L c
   2 h p H+ [periplasm] + mal L p L-Malate [periplasm] => 2 h c H+ [cytosol] + mal L c L-Malate [cytosol]
   Genes: WP_004088662 or WP_004572863 or WP_004087914

133. h p+ser D p→h c+ser D c
   ser D p D-Serine [periplasm] + h p H+ [periplasm] => h c H+ [cytosol] + ser D c D-Serine [cytosol]
   Genes: WP_012382656

134. gly p+h p→gly c+h c
   gly p Glycine [periplasm] + h p H+ [periplasm] => h c H+ [cytosol] + gly c Glycine [cytosol]
   Genes: WP_012382656

135. fecrm e+h p→h c+fecrm p
   fecrm e Ferrichrome [extracellular space] + h p H+ [periplasm] => h c H+ [cytosol] + fecrm p Ferrichrome [periplasm]

136. atp c+h2o c+fecrm p→adp c+fecrm c+h c+pi c, EC 3.6.3.34
   fecrm p Ferrichrome [periplasm] + atp c ATP C10H12N5O13P3 [cytosol] + h2o c H2O H2O [cytosol] => pi c Phosphate [cytosol] + adp c ADP C10H12N5O10P2 [cytosol] + h c H+ [cytosol] + fecrm c Ferrichrome [cytosol]

137. h p+mmet p→h c+mmet c
   h p H+ [periplasm] + mmet p S-Methyl-L-methionine [periplasm] => mmet c S-Methyl-L-methionine [cytosol] + h c H+ [cytosol]
   Genes: WP_172632662

138. 2.0h p+mal D p→2.0h c+mal D c
   mal D p D-Malate [periplasm] + 2 h p H+ [periplasm] => 2 h c H+ [cytosol] + mal D c D-Malate [cytosol]
   Genes: WP_004088662 or WP_004572863 or WP_004087914

139. h p+skm p→h c+skm c
   skm p Shikimate [periplasm] + h p H+ [periplasm] => h c H+ [cytosol] + skm c Shikimate [cytosol]
   Genes: WP_004087678

140. asp L p+h p→asp L c+h c
   asp L p L-Aspartate [periplasm] + h p H+ [periplasm] => h c H+ [cytosol] + asp L c L-Aspartate [cytosol]
   Genes: WP_004088662 or WP_004572863 or WP_004087914

141. cbi e+h p→h c+cbi p
   h p H+ [periplasm] + cbi e Cobinamide [extracellular space] => h c H+ [cytosol] + cbi p Cobinamide [periplasm]

142. atp c+h2o c+cbi p→adp c+cbi c+h c+pi c, EC 3.6.3.33
   cbi p Cobinamide [periplasm] + atp c ATP C10H12N5O13P3 [cytosol] + h2o c H2O H2O [cytosol] => pi c Phosphate [cytosol] + adp c ADP C10H12N5O10P2 [cytosol] + h c H+ [cytosol] + cbi c Cobinamide [cytosol]

143. fe3hox e+h p→h c+fe3hox p
   h p H+ [periplasm] + fe3hox e Fe(III)hydroxamate [extracellular space] => h c H+ [cytosol] + fe3hox p Fe(III)hydroxamate [periplasm]

144. atp c+h2o c+fe3hox p→adp c+fe3hox c+h c+pi c
   fe3hox p Fe(III)hydroxamate [periplasm] + atp c ATP C10H12N5O13P3 [cytosol] + h2o c H2O H2O [cytosol] => pi c Phosphate [cytosol] + adp c ADP C10H12N5O10P2 [cytosol] + h c H+ [cytosol] + fe3hox c Fe(III)hydroxamate [cytosol]

145. atp c+coa c+h p+ttdcea p→amp c+h c+ppi c+tdecoa c
   ttdcea p Tetradecenoate (n-C14:1) [periplasm] + h p H+ [periplasm] + atp c ATP C10H12N5O13P3 [cytosol] + coa c Coenzyme A [cytosol] => amp c AMP C10H12N5O7P [cytosol] + tdecoa c Tetradecenoyl-CoA (n-C14:1CoA) [cytosol] + h c H+ [cytosol] + ppi c Diphosphate [cytosol]
   Genes: WP_011097553 or WP_004088285

146. feenter e+h p→h c+feenter p
   feenter e Fe-enterobactin [extracellular space] + h p H+ [periplasm] => h c H+ [cytosol] + feenter p Fe-enterobactin [periplasm]

147. atp c+h2o c+feenter p→adp c+feenter c+h c+pi c, EC 3.6.3.34
   feenter p Fe-enterobactin [periplasm] + atp c ATP C10H12N5O13P3 [cytosol] + h2o c H2O H2O [cytosol] => feenter c Fe-enterobactin [cytosol] + pi c Phosphate [cytosol] + adp c ADP C10H12N5O10P2 [cytosol] + h c H+ [cytosol]

148. fe3dhbzs e+h p→h c+fe3dhbzs p
   h p H+ [periplasm] + fe3dhbzs e Ferric 2,3-dihydroxybenzoylserine [extracellular space] => h c H+ [cytosol] + fe3dhbzs p Ferric 2,3-dihydroxybenzoylserine [periplasm]

149. atp c+h2o c+fe3dhbzs p→adp c+fe3dhbzs c+h c+pi c
   fe3dhbzs p Ferric 2,3-dihydroxybenzoylserine [periplasm] + atp c ATP C10H12N5O13P3 [cytosol] + h2o c H2O H2O [cytosol] => pi c Phosphate [cytosol] + adp c ADP C10H12N5O10P2 [cytosol] + h c H+ [cytosol] + fe3dhbzs c Ferric 2,3-dihydroxybenzoylserine [cytosol]

150. fe2 p+h p→fe2 c+h c
   fe2 p Fe2+ mitochondria [periplasm] + h p H+ [periplasm] => h c H+ [cytosol] + fe2 c Fe2+ mitochondria [cytosol]
   Genes: WP_012382445

151. ala B p+h p→ala B c+h c
   ala B p Beta-Alanine [periplasm] + h p H+ [periplasm] => ala B c Beta-Alanine [cytosol] + h c H+ [cytosol]
   Genes: WP_012382656

152. cobalt2 c+h p→h c+cobalt2 p
   cobalt2 c Co2+ [cytosol] + h p H+ [periplasm] => h c H+ [cytosol] + cobalt2 p Co2+ [periplasm]
   Genes: WP_004084369

153. cobalt2 p→cobalt2 c
   cobalt2 p Co2+ [periplasm] => cobalt2 c Co2+ [cytosol]
   Genes: WP_004089602

154. adocbl e+h p→h c+adocbl p
   h p H+ [periplasm] + adocbl e Adenosylcobalamin [extracellular space] => h c H+ [cytosol] + adocbl p Adenosylcobalamin [periplasm]

155. atp c+h2o c+adocbl p→adocbl c+adp c+h c+pi c
   adocbl p Adenosylcobalamin [periplasm] + atp c ATP C10H12N5O13P3 [cytosol] + h2o c H2O H2O [cytosol] => pi c Phosphate [cytosol] + adp c ADP C10H12N5O10P2 [cytosol] + h c H+ [cytosol] + adocbl c Adenosylcobalamin [cytosol]

156. atp c+coa c+h p+octa p→amp c+h c+occoa c+ppi c
   h p H+ [periplasm] + atp c ATP C10H12N5O13P3 [cytosol] + coa c Coenzyme A [cytosol] + octa p Octanoate (n-C8:0) [periplasm] => amp c AMP C10H12N5O7P [cytosol] + h c H+ [cytosol] + occoa c Octanoyl-CoA (n-C8:0CoA) [cytosol] + ppi c Diphosphate [cytosol]
   Genes: WP_011097553 or WP_004088285

157. feoxam e+h p→h c+feoxam p
   feoxam e Generic ferrioxamine-Fe-III [extracellular space] + h p H+ [periplasm] => h c H+ [cytosol] + feoxam p Generic ferrioxamine-Fe-III [periplasm]

158. atp c+h2o c+feoxam p→adp c+feoxam c+h c+pi c
   feoxam p Generic ferrioxamine-Fe-III [periplasm] + atp c ATP C10H12N5O13P3 [cytosol] + h2o c H2O H2O [cytosol] => pi c Phosphate [cytosol] + adp c ADP C10H12N5O10P2 [cytosol] + h c H+ [cytosol] + feoxam c Generic ferrioxamine-Fe-III [cytosol]

159. thym c+h p→h c+thym p
   thym c Thymine C5H6N2O2 [cytosol] + h p H+ [periplasm] => h c H+ [cytosol] + thym p Thymine C5H6N2O2 [periplasm]

160. succ c+h p→h c+succ p
   succ c Succinate [cytosol] + h p H+ [periplasm] => h c H+ [cytosol] + succ p Succinate [periplasm]

161. 2.0h p+succ p→2.0h c+succ c
   succ p Succinate [periplasm] + 2 h p H+ [periplasm] => 2 h c H+ [cytosol] + succ c Succinate [cytosol]
   Genes: WP_004088662 or WP_004572863 or WP_004087914

162. atp c+coa c+dca p+h p→amp c+dcacoa c+h c+ppi c
   dca p Decanoate (n-C10:0) [periplasm] + h p H+ [periplasm] + atp c ATP C10H12N5O13P3 [cytosol] + coa c Coenzyme A [cytosol] => amp c AMP C10H12N5O7P [cytosol] + h c H+ [cytosol] + ppi c Diphosphate [cytosol] + dcacoa c Decanoyl-CoA (n-C10:0CoA) [cytosol]
   Genes: WP_011097553 or WP_004088285

163. ala L e+h e→ala L c+h c
   h e H+ [extracellular space] + ala L e L-Alanine [extracellular space] => h c H+ [cytosol] + ala L c L-Alanine [cytosol]

164. h e+icit e→h c+icit c
   icit e Isocitrate [extracellular space] + h e H+ [extracellular space] => h c H+ [cytosol] + icit c Isocitrate [cytosol]
   Genes: WP_004087924

165. h e+ribflv e→h c+ribflv c
   h e H+ [extracellular space] + ribflv e Riboflavin C17H20N4O6 [extracellular space] => h c H+ [cytosol] + ribflv c Riboflavin C17H20N4O6 [cytosol]

166. cgly e+h e→cgly c+h c
   h e H+ [extracellular space] + cgly e Cys Gly C5H10N2O3S [extracellular space] => h c H+ [cytosol] + cgly c Cys Gly C5H10N2O3S [cytosol]

167. gly e+h e→gly c+h c
   h e H+ [extracellular space] + gly e Glycine [extracellular space] => h c H+ [cytosol] + gly c Glycine [cytosol]

168. h e+val L e⇌h c+val L c
   h e H+ [extracellular space] + val L e L-Valine [extracellular space] => h c H+ [cytosol] + val L c L-Valine [cytosol] Closed in the default model.

169. h e+glx e→glx c+h c
   h e H+ [extracellular space] + glx e Glyoxylate [extracellular space] => h c H+ [cytosol] + glx c Glyoxylate [cytosol]

170. cit e+h e+ni2 e→cit c+h c+ni2 c
   ni2 e Nickel [extracellular space] + h e H+ [extracellular space] + cit e Citrate [extracellular space] => h c H+ [cytosol] + cit c Citrate [cytosol] + ni2 c Nickel [cytosol]
   Genes: WP_004087924

171. h e+drib e→h c+drib c
   h e H+ [extracellular space] + drib e Deoxyribose C5H10O4 [extracellular space] => h c H+ [cytosol] + drib c Deoxyribose C5H10O4 [cytosol]

172. h e+melib e→h c+melib c
   melib e Melibiose C12H22O11 [extracellular space] + h e H+ [extracellular space] => h c H+ [cytosol] + melib c Melibiose C12H22O11 [cytosol]

173. h e+3pg e→3pg c+h c
   h e H+ [extracellular space] + 3pg e 3-Phospho-D-glycerate [extracellular space] => h c H+ [cytosol] + 3pg c 3-Phospho-D-glycerate [cytosol]

174. h e+ins e→h c+ins c
   h e H+ [extracellular space] + ins e Inosine [extracellular space] => h c H+ [cytosol] + ins c Inosine [cytosol]

175. ag c+h e→h c+ag e
   h e H+ [extracellular space] + ag c Silver [cytosol] => h c H+ [cytosol] + ag e Silver [extracellular space]

176. h e+mg2 e+icit e→h c+icit c+mg2 c
   mg2 e Magnesium [extracellular space] + icit e Isocitrate [extracellular space] + h e H+ [extracellular space] => mg2 c Magnesium [cytosol] + h c H+ [cytosol] + icit c Isocitrate [cytosol]
   Genes: WP_004087924

177. mg2 c⇌mg2 e
   mg2 c Magnesium [cytosol] <=> mg2 e Magnesium [extracellular space]
   Genes: WP_004089602

178. cit e+h e+mg2 e→cit c+h c+mg2 c
   mg2 e Magnesium [extracellular space] + h e H+ [extracellular space] + cit e Citrate [extracellular space] => mg2 c Magnesium [cytosol] + h c H+ [cytosol] + cit c Citrate [cytosol]
   Genes: WP_004087924

179. h e+leu L e⇌h c+leu L c
   h e H+ [extracellular space] + leu L e L-Leucine [extracellular space] => h c H+ [cytosol] + leu L c L-Leucine [cytosol] Closed in the default model.

180. h e+rib D e→h c+rib D c
   h e H+ [extracellular space] + rib D e D-Ribose [extracellular space] => h c H+ [cytosol] + rib D c D-Ribose [cytosol]

181. fadh2 c+2.0h e+mqn7 c→fad c+2.0h c+mql7 c
   mqn7_c_Menaquinone 7 C46H64O2 [cytosol] + 2 h e H+ [extracellular space] + fadh2 c Flavin adenine dinucleotide reduced [cytosol] => 2 h c H+ [cytosol] + fad c Flavin adenine dinucleotide oxidized [cytosol] + mql7_c_Menaquinol 7 C46H66O2 [cytosol]

182. h e+rmn e→h c+rmn c
   h e H+ [extracellular space] + rmn e L-Rhamnose [extracellular space] => h c H+ [cytosol] + rmn c L-Rhamnose [cytosol]

183. cd2 c+h e+k e→h c+k c+cd2 e
   h e H+ [extracellular space] + cd2 c Cadmium [cytosol] + k e Potassium [extracellular space] => h c H+ [cytosol] + k c Potassium [cytosol] + cd2 e Cadmium [extracellular space]
   Genes: WP_004084369

184. cit e+cobalt2 e+h e→cit c+cobalt2 c+h c
   h e H+ [extracellular space] + cit e Citrate [extracellular space] + cobalt2 e Co2+ [extracellular space] => h c H+ [cytosol] + cobalt2 c Co2+ [cytosol] + cit c Citrate [cytosol]
   Genes: WP_004087924

185. h e+orot e→h c+orot c
   h e H+ [extracellular space] + orot_e_Orotate C5H3N2O4 [extracellular space] => h c H+ [cytosol] + orot c Orotate C5H3N2O4 [cytosol]

186. h e+phe L e→h c+phe L c
   h e H+ [extracellular space] + phe L e L-Phenylalanine [extracellular space] => h c H+ [cytosol] + phe L c L-Phenylalanine [cytosol]

187. h e+his L e→h c+his L c
   h e H+ [extracellular space] + his L e L-Histidine [extracellular space] => h c H+ [cytosol] + his L c L-Histidine [cytosol]

188. h e+mal D e→h c+mal D c
   h e H+ [extracellular space] + mal D e D-Malate [extracellular space] => h c H+ [cytosol] + mal D c D-Malate [cytosol]

189. fum e+h e→fum c+h c
   fum e Fumarate [extracellular space] + h e H+ [extracellular space] => h c H+ [cytosol] + fum c Fumarate [cytosol]
   Genes: WP_004088662 or WP_004572863 or WP_004087914

190. h e+met L e→h c+met L c
   h e H+ [extracellular space] + met L e L-Methionine [extracellular space] => h c H+ [cytosol] + met L c L-Methionine [cytosol]

191. h e+dextrin e→h c+dextrin c
   dextrin e Dextrin C12H20O10 [extracellular space] + h e H+ [extracellular space] => dextrin c Dextrin C12H20O10 [cytosol] + h c H+ [cytosol]

192. acnam e+h e→acnam c+h c
   h e H+ [extracellular space] + acnam e N-Acetylneuraminate [extracellular space] => h c H+ [cytosol] + acnam c N-Acetylneuraminate [cytosol]

193. ade e+h e→ade c+h c
   h e H+ [extracellular space] + ade e Adenine [extracellular space] => ade c Adenine [cytosol] + h c H+ [cytosol]

194. h e+ser L e→h c+ser L c
   h e H+ [extracellular space] + ser L e L-Serine [extracellular space] => h c H+ [cytosol] + ser L c L-Serine [cytosol]

195. h e+trp L e→h c+trp L c
   h e H+ [extracellular space] + trp L e L-Tryptophan [extracellular space] => h c H+ [cytosol] + trp L c L-Tryptophan [cytosol]

196. pro L c+h e→h c+pro L e
   pro L c L-Proline [cytosol] + h e H+ [extracellular space] => pro L e L-Proline [extracellular space] + h c H+ [cytosol]

197. h e+thymd e→h c+thymd c
   thymd e Thymidine C10H14N2O5 [extracellular space] + h e H+ [extracellular space] => thymd c Thymidine C10H14N2O5 [cytosol] + h c H+ [cytosol]

198. acmana e+h e→acmana c+h c
   acmana e N-Acetyl-D-mannosamine [extracellular space] + h e H+ [extracellular space] => acmana c N-Acetyl-D-mannosamine [cytosol] + h c H+ [cytosol]

Subsystem: Transport